A KEGG organism pathway
Organism: Pseudoalteromonas sp. NC201 (Prokaryotes > Bacteria > other Gammaproteobacteria > Pseudoalteromonas)
Genes are placed on KEGG's reference pathway by orthology. The organism may not use every step.

Reactions:
- 1D-myo-Inositol 3-phosphate => myo-Inositol. 1D-myo-Inositol 3-phosphate + H2O <=> myo-Inositol + Orthophosphate (R01187, EC 3.1.3.25). Catalysed by myo-inositol-1(or 4)-monophosphatase: suhB (PNC201_15180).
- Inositol 1-phosphate => myo-Inositol. Inositol 1-phosphate + H2O <=> myo-Inositol + Orthophosphate (R01185, EC 3.1.3.25). Catalysed by myo-inositol-1(or 4)-monophosphatase: suhB.
- 3-Oxopropanoate => Acetyl-CoA. 3-Oxopropanoate + CoA + NAD+ <=> Acetyl-CoA + CO2 + NADH + H+ (R00705, EC 1.2.1.18, 1.2.1.27). Catalysed by malonate-semialdehyde dehydrogenase (acetylating) / methylmalonate-semialdehyde dehydrogenase: mmsA (PNC201_09560).
- 3-Oxopropanoate => Acetyl-CoA. 3-Oxopropanoate + CoA + NADP+ <=> Acetyl-CoA + CO2 + NADPH + H+ (R00706, EC 1.2.1.18). Catalysed by malonate-semialdehyde dehydrogenase (acetylating) / methylmalonate-semialdehyde dehydrogenase: mmsA.
- Glycerone phosphate => D-Glyceraldehyde 3-phosphate. D-Glyceraldehyde 3-phosphate <=> Glycerone phosphate (R01015, EC 5.3.1.1). Catalysed by triosephosphate isomerase (TIM): tpiA (PNC201_10395).
- myo-Inositol 4-phosphate => myo-Inositol. myo-Inositol 4-phosphate + H2O <=> myo-Inositol + Orthophosphate (R01186, EC 3.1.3.25). Catalysed by myo-inositol-1(or 4)-monophosphatase: suhB.

This pathway is Inositol phosphate metabolism - Pseudoalteromonas sp. NC201.
KEGG pathway psen00562
Class: Metabolism > Carbohydrate metabolism
